Cardiolipin Biosynthesis CL(14:1(11Z)/14:1(9Z)/14:1(11Z)/28:1(9Z)) (SMP0008663, PW009521)

Organism: Saccharomyces cerevisiae
Category: Metabolite Pathway / Metabolic

Reactions and transport:
1. Hydrogen Ion + Glycerone phosphate + NADPH => NADP + Glycerol 3-phosphate
2. (2E)-Hexadecenoyl-CoA + Glycerol 3-phosphate => Coenzyme A + 1-palmitoylglycerol 3-phosphate; enzyme: Glycerol-3-phosphate O-acyltransferase (GPT2, SCT1)
3. Palmityl-CoA + 1-palmitoylglycerol 3-phosphate => Coenzyme A + PA(14:1(11Z)/14:1(9Z)); enzyme: oleoyl-CoA: lysophosphatidate acyltransferase (LOA1, ALE1, TGL4, SLC1, TGL5)
4. Transport: PA(14:1(11Z)/14:1(9Z)) [Mitochondrial Outer Membrane] => PA(14:1(11Z)/14:1(9Z)) [Inner Membrane]; transporter: Ups1/Mdm35p heterodimer (UPS1, MDM35)
5. Transport: PA(14:1(11Z)/14:1(9Z)) [Endoplasmic Reticulum] => PA(14:1(11Z)/14:1(9Z)) [Mitochondrial Outer Membrane]; transporter: ERMES COMPLEX (MMM1, MDM12, MDM10, MDM34)
6. PA(14:1(11Z)/14:1(9Z)) + Cytidine triphosphate + Hydrogen Ion => CDP-DG(14:1(11Z)/14:1(9Z)) + Pyrophosphate; enzyme: Phosphatidate cytidylyltransferase (CDS1, TAM41); EC 2.7.7.41
7. CDP-DG(14:1(11Z)/14:1(9Z)) + Glycerol 3-phosphate => Cytidine monophosphate + PGP(16:0/16:0) + Hydrogen Ion; enzyme: CDP-diacylglycerol--glycerol-3-phosphate 3-phosphatidyltransferase (PGS1); EC 2.7.8.5
8. Water + PGP(16:0/16:0) => PG(16:0/16:0) + Phosphate; enzyme: Phosphatidylglycerophosphatase GEP4, mitochondrial (GEP4); EC 3.1.3.27
9. PG(16:0/16:0) + CDP-DG(14:1(11Z)/28:1(9Z)) => Cytidine monophosphate + CL(14:1(11Z)/14:1(9Z)/14:1(11Z)/28:1(9Z)) + Hydrogen Ion; enzyme: Cardiolipin synthase (CMP-forming) (CRD1); EC 2.7.8.41
10. CL(14:1(11Z)/14:1(9Z)/14:1(11Z)/28:1(9Z)) => CL(14:1(11Z)/14:1(9Z)/14:1(11Z)/28:1(9Z)) (the change is not specified)
11. CL(14:1(11Z)/14:1(9Z)/14:1(11Z)/28:1(9Z)) => 1-MLCL(0:0/16:0/16:0/16:0); enzyme: lipase Cldp1 (CENPK1137D_3078)
12. 1-MLCL(0:0/16:0/16:0/16:0) => 2-MLCL(16:0/16:0/16:0/0:0)
13. 2-MLCL(16:0/16:0/16:0/0:0) => 2-MLCL(16:0/16:0/16:0/0:0) (the change is not specified)
14. 2-MLCL(16:0/16:0/16:0/0:0) => CL(14:1(11Z)/14:1(9Z)/14:1(11Z)/28:1(9Z)); enzyme: transacylase Taz1p (CENPK1137D_1833)

Proteins:
Glycerol-3-phosphate O-acyltransferase 2 (GPT2, P36148); Glycerol-3-phosphate O-acyltransferase 1 (SCT1, P32784); acyl-CoA:lyso-phospholipid acyltransferase (ALE1, Q08548); Probable 1-acyl-sn-glycerol-3-phosphate acyltransferase (SLC1, P33333); Lipase 4 (TGL4, P36165); Lysophosphatidic acid:oleoyl-CoA acyltransferase 1 (LOA1, Q06508); Lipase 5 (TGL5, Q12043); CDP-diacylglycerol--glycerol-3-phosphate 3-phosphatidyltransferase (PGS1, P25578); Phosphatidate cytidylyltransferase, mitochondrial (TAM41, P53230); Phosphatidylglycerophosphatase GEP4, mitochondrial (GEP4, P38812); Protein UPS1, mitochondrial (UPS1, Q05776); Mitochondrial distribution and morphology protein 34 (MDM34, P53083); Phosphatidate cytidylyltransferase (CDS1, P38221); Mitochondrial distribution and morphology protein 35 (MDM35, O60200); Maintenance of mitochondrial morphology protein 1 (MMM1, P41800); Mitochondrial distribution and morphology protein 10 (MDM10, P18409); Mitochondrial distribution and morphology protein 12 (MDM12, Q92328); Cardiolipin synthase (CMP-forming) (CRD1, Q07560); lipase Cldp1 (CENPK1137D_3078, N1P9W4); transacylase Taz1p (CENPK1137D_1833, N1NWI7)

Metabolites:
(2E)-Hexadecenoyl-CoA; 1-MLCL(0:0/16:0/16:0/16:0); 1-palmitoylglycerol 3-phosphate; 2-MLCL(16:0/16:0/16:0/0:0); CDP-DG(14:1(11Z)/14:1(9Z)); CDP-DG(14:1(11Z)/28:1(9Z)); CL(14:1(11Z)/14:1(9Z)/14:1(11Z)/28:1(9Z)); Coenzyme A; Cytidine monophosphate; Cytidine triphosphate; Glycerol 3-phosphate; Glycerone phosphate; Hydrogen Ion; NADP; NADPH; PA(14:1(11Z)/14:1(9Z)); PG(16:0/16:0); PGP(16:0/16:0); Palmityl-CoA; Phosphate; Pyrophosphate; Water

Description:
The biosynthesis of cardiolipin (CL) begins in the endoplasmic reticulum. Glycerone phosphate interacts with an NADPH resulting in the release of NADP and glycerol 3-phosphate. Glycerol 3-phosphate reacts with glycerol-3-phosphate O-acyltransferase resulting in the release of 1-acyl-sn-glycerol 3-phosphate (lysophosphatidic acid or LysoPA). The resulting compound reacts with an acyl-CoA via lysophosphatidate acyltransferase, resulting in the release of a phosphatidic acid (PA or 1,2-diacyl-sn-glycerol 3-phosphate). Phosphatidic acid is transported to the mitochondrial outer membrane. Once in, it gets transported into the mitochondrial inner membrane. The phosphatidic acid reacts with cytidine triphosphate through a phosphatidate cytidyltransferase resulting in the release of a CDP-diacylglycerol (CDP-DG). The resulting compound reacts with a glycerol 3-phosphate through a CDP-diacylglycerol-glycerol-3-phosphate 3-phosphatidyltransferase resulting in the release of cytidine monophosphate and phosphatidylglycerophosphate (PGP). PGP reacts with phosphatidylglycerophosphatase GEP4 resulting in the release of phosphatidylglycerol (PG). PG reacts with a CDP-DG through a cardiolipin synthase resulting in the release of CL and cytidine monophosphate. Cardiolipin remodelling begins with the removal of an acyl chain to form 1-monolysocardiolipin (1-MLCL) via the lipase Cld1p. This is followed by the enzyme Taz1p transferring an acyl chain from a phospholipid (e.g. phosphatidylcholine) to reform cardiolipin.

References:
PMID 8196651, PMID 7961476, PMID 15210723, PMID 7476212, PMID 8789261, PMID 9169874, PMID 11544256, PMID 8196765, PMID 24374639, PMID 7608137, PMID 1332308, PMID 8972579, PMID 8203164